Glyoxylate and dicarboxylate metabolism in an organism or community that the file does not name
Subsystem of SRR9275276.asm1 (Gibbons-Lab/2021_microbiome_course_data), a genome-scale metabolic model of an organism or community that the file does not name. It holds 5 reactions and 5 genes.
The model file names no subsystems; reactions are grouped by the subsystem or pathway that their identifiers have in BiGG, VMH, KEGG or MetaCyc, so a group may be only a fragment of its pathway.

reaction | equation | compartment | EC | gene rule | PMID
2-dehydro-3-deoxy-phosphogluconate aldolase | 4 Hydroxy 2 oxoglutarate <-> Glyoxylate + Pyruvate | cytosol | 4.1.3.16, 4.1.3.42 | k141_89_110 | -
Glyoxylate oxidase | Glyoxylate + H2O + Nicotinamide adenine dinucleotide -> 2 H+ + Nicotinamide adenine dinucleotide - reduced + Oxalate | cytosol | - | k141_83_7 | -
Serine-glyoxilate aminotransferase | Glyoxylate + L-Serine <-> Glycine + Hydroxypyruvate | cytosol | 2.6.1.45 | k141_64_220 | -
Glycolate oxidase | Glycolate + O2 -> Glyoxylate + Hydrogen peroxide | cytosol | 1.1.3.15 | k141_58_9 | -
(3R)-3-Hydroxybutanoyl-CoA hydro-lyase | (R)-3-Hydroxybutyryl-CoA <-> Crotonoyl-CoA + H2O | cytosol | 4.2.1.55 | k141_89_211 | -